iAbaylyiv4 (desmondlun/MOST): mixed acid fermentation
Organism: Acinetobacter baylyi ADP1
7 reactions and 10 genes.
The model file names no subsystems; reactions are grouped by the subsystem or pathway that their identifiers have in BiGG, VMH, KEGG or MetaCyc, so a group may be only a fragment of its pathway.

- fumarate + h2o ⇌ malate in the cytosol. fumarate hydratase, encoded by fumC [ACIAD1890] or ACIAD_RS02445 [ACIAD0538].
- malate + nad ⇌ oxaloacetate + nadh in the cytosol. malate dehydrogenase, encoded by ACIAD_RS14285 [ACIAD3155].
- oxaloacetate + h2o + acetyl-coa → citrate + CoA in the cytosol. citrate (si)-synthase, encoded by gltA [ACIAD2886].
- citrate ⇌ cis-aconitate + h2o in the cytosol. aconitase (citrate hydro-lyase), encoded by ACIAD_RS10950 [ACIAD2395] or acnA [ACIAD3090] or acnD [ACIAD2755].
- cis-aconitate + h2o ⇌ isocitrate in the cytosol. aconitase (isocitrate hydro-lyase), encoded by acnA [ACIAD3090] or ACIAD_RS10950 [ACIAD2395] or acnD [ACIAD2755].
- isocitrate + nadp → 2-oxoglutarate + co2 + nadph in the cytosol. isocitrate dehydrogenase (nadp+), encoded by ACIAD_RS05455 [ACIAD1187] or icd [ACIAD1190].
- phosphoenolpyruvate + co2 + h2o → phosphate + oxaloacetate in the cytosol. phosphoenolpyruvate carboxylase, encoded by ppc [ACIAD3627].

Genes: ACIAD_RS05455, icd, gltA, acnA, ACIAD_RS10950, acnD, ACIAD_RS14285, fumC, ACIAD_RS02445, ppc